# Biosynthesis of nucleotide sugars - Mesomycoplasma hyopneumoniae 168
KEGG pathway mhn01250
Organism: Mesomycoplasma hyopneumoniae 168 (Prokaryotes > Bacteria > Mycoplasmatota > Mesomycoplasma)
Derived from the reference map by orthology, which does not show that the pathway is active here.
Class: Pathway map

Reactions:
  D-Fructose 6-phosphate <=> D-Mannose 6-phosphate. D-Mannose 6-phosphate <=> D-Fructose 6-phosphate (R00772, EC 5.3.1.8). Catalysed by mannose-6-phosphate isomerase: pmi (MHP168_502).
  alpha-D-Glucose => alpha-D-Glucose 6-phosphate. ATP + alpha-D-Glucose <=> ADP + alpha-D-Glucose 6-phosphate (R01786, EC 2.7.1.2). Catalysed by glucokinase: glcK (MHP168_526).
  alpha-D-Glucose 6-phosphate <=> D-Fructose 6-phosphate (R13199, EC 5.3.1.9). Catalysed by glucose-6-phosphate isomerase: pgiB (MHP168_542).
